Pathway: Porphyrin metabolism - Neisseria meningitidis NZ-05/33 (serogroup B)
KEGG pathway nmz00860
Organism: Neisseria meningitidis NZ-05/33 (serogroup B) (Prokaryotes > Bacteria > Betaproteobacteria > Neisseria)
The steps and any description are KEGG's general ones. This genome's genes are matched to them by orthology.
Class: Metabolism > Metabolism of cofactors and vitamins

Heme biosynthesis, plants and bacteria, glutamate => heme (module M00121, complete in this genome)
1. L-Glutamate => L-Glutamyl-tRNA(Glu). tRNA(Glu) + L-Glutamate + ATP <=> L-Glutamyl-tRNA(Glu) + Diphosphate + AMP (R05578, EC 6.1.1.17). Catalysed by glutamyl-tRNA synthetase: gltX (NMBNZ0533_0003).
2. L-Glutamyl-tRNA(Glu) => (S)-4-Amino-5-oxopentanoate. L-Glutamyl-tRNA(Glu) + NADPH + H+ <=> (S)-4-Amino-5-oxopentanoate + tRNA(Glu) + NADP+ (R04109, EC 1.2.1.70). Catalysed by glutamyl-tRNA reductase: hemA (NMBNZ0533_0615).
3. (S)-4-Amino-5-oxopentanoate => 5-Aminolevulinate. 5-Aminolevulinate <=> (S)-4-Amino-5-oxopentanoate (R02272, EC 5.4.3.8). Catalysed by glutamate-1-semialdehyde 2,1-aminomutase: hemL (NMBNZ0533_0462).
4. 5-Aminolevulinate => Porphobilinogen. 2 5-Aminolevulinate <=> Porphobilinogen + 2 H2O (R00036, EC 4.2.1.24). Catalysed by porphobilinogen synthase: hemB (NMBNZ0533_0850).
5. Porphobilinogen => Hydroxymethylbilane. 4 Porphobilinogen + H2O <=> Hydroxymethylbilane + 4 Ammonia (R00084, EC 2.5.1.61). Catalysed by hydroxymethylbilane synthase: hemC (NMBNZ0533_0577).
6. Hydroxymethylbilane => Uroporphyrinogen III. Hydroxymethylbilane <=> Uroporphyrinogen III + H2O (R03165, EC 4.2.1.75). Catalysed by uroporphyrinogen-III synthase: hemD (NMBNZ0533_0828).
7. Uroporphyrinogen III => Coproporphyrinogen III. Uroporphyrinogen III <=> Coproporphyrinogen III + 4 CO2 (R03197, EC 4.1.1.37). Catalysed by uroporphyrinogen decarboxylase: hemE (NMBNZ0533_0831).
8. Coproporphyrinogen III => Protoporphyrinogen IX. Coproporphyrinogen III + 2 S-Adenosyl-L-methionine <=> Protoporphyrinogen IX + 2 CO2 + 2 L-Methionine + 2 5'-Deoxyadenosine (R06895, EC 1.3.98.3). Catalysed by oxygen-independent coproporphyrinogen III oxidase: hemN (NMBNZ0533_1867).
9. Protoporphyrinogen IX => Protoporphyrin. Protoporphyrinogen IX + 3 Acceptor <=> Protoporphyrin + 3 Reduced acceptor (R12605, EC 1.3.99.-). Catalysed by protoporphyrinogen IX oxidase: NMBNZ0533_1934.
10. Protoporphyrin => Heme. Protoporphyrin + Fe2+ <=> Heme + 2 H+ (R00310, EC 4.98.1.1). Catalysed by protoporphyrin/coproporphyrin ferrochelatase: hemH (NMBNZ0533_0765).

Siroheme biosynthesis, glutamyl-tRNA => siroheme (module M00846, complete in this genome)
1. L-Glutamyl-tRNA(Glu) => (S)-4-Amino-5-oxopentanoate. Reaction R04109 (hemA), as in step 2 of module M00121.
2. (S)-4-Amino-5-oxopentanoate => 5-Aminolevulinate. Reaction R02272 (hemL), as in step 3 of module M00121.
3. 5-Aminolevulinate => Porphobilinogen. Reaction R00036 (hemB), as in step 4 of module M00121.
4. Porphobilinogen => Hydroxymethylbilane. Reaction R00084 (hemC), as in step 5 of module M00121.
5. Hydroxymethylbilane => Uroporphyrinogen III. Reaction R03165 (hemD), as in step 6 of module M00121.
6. Uroporphyrinogen III => Precorrin 2. 2 S-Adenosyl-L-methionine + Uroporphyrinogen III <=> 2 S-Adenosyl-L-homocysteine + Precorrin 2 (R03194, EC 2.1.1.107). Catalysed by uroporphyrin-III C-methyltransferase / precorrin-2 dehydrogenase / sirohydrochlorin ferrochelatase: cysG (NMBNZ0533_1167); uroporphyrin-III C-methyltransferase: NMBNZ0533_0829.
7. Precorrin 2 => Sirohydrochlorin. Precorrin 2 + NAD+ <=> Sirohydrochlorin + NADH + H+ (R03947, EC 1.3.1.76). Catalysed by uroporphyrin-III C-methyltransferase / precorrin-2 dehydrogenase / sirohydrochlorin ferrochelatase: cysG.
8. Sirohydrochlorin => Siroheme. Siroheme + 2 H+ <=> Fe2+ + Sirohydrochlorin (R02864, EC 4.99.1.4). Catalysed by uroporphyrin-III C-methyltransferase / precorrin-2 dehydrogenase / sirohydrochlorin ferrochelatase: cysG.

Further reactions
- Coproporphyrin III => Fe-coproporphyrin III. Fe-coproporphyrin III + 2 H+ <=> Coproporphyrin III + Fe2+ (R11329, EC 4.99.1.9). Catalysed by protoporphyrin/coproporphyrin ferrochelatase: hemH.
- Uroporphyrinogen I => Coproporphyrinogen I. Uroporphyrinogen I <=> Coproporphyrinogen I + 4 CO2 (R04972, EC 4.1.1.37). Catalysed by uroporphyrinogen decarboxylase: hemE.
- Fe2+ => Fe3+. Oxygen + 4 Fe2+ + 4 H+ <=> 4 Fe3+ + 2 H2O (R00078, EC 1.16.3.1). Catalysed by bacterioferritin: bfrB (NMBNZ0533_1179), bfrA (NMBNZ0533_1180).
- Heme => Biliverdin-IX-delta + Fe2+. Heme + 3 Reduced acceptor + 3 Oxygen <=> Biliverdin-IX-delta + CO + Fe2+ + 3 Acceptor + 3 H2O (R11816, EC 1.14.99.58). Catalysed by heme oxygenase (biliverdin-IX-beta and delta-forming): NMBNZ0533_1647.
- Heme => Biliverdin-IX-beta + Fe2+. Heme + 3 Reduced acceptor + 3 Oxygen <=> Biliverdin-IX-beta + CO + Fe2+ + 3 Acceptor + 3 H2O (R11817, EC 1.14.99.58). Catalysed by heme oxygenase (biliverdin-IX-beta and delta-forming): NMBNZ0533_1647.

Modules complete in this genome
- Heme biosynthesis, plants and bacteria, glutamate => heme (M00121)
- Siroheme biosynthesis, glutamyl-tRNA => siroheme (M00846)
